A KEGG organism pathway
Organism: Mycobacteroides abscessus ATCC 19977 (Prokaryotes > Bacteria > Actinomycetota > Mycobacteroides) (part 9 of 9)
Genes are placed on KEGG's reference pathway by orthology. The organism may not use every step.

[Further reactions]
- L-Asparagine <=> L-Aspartate. L-Asparagine + H2O <=> L-Aspartate + Ammonia (R00485, EC 3.5.1.1). Catalysed by L-asparaginase: MAB_2701.
- Formamide <=> Ammonia. Formamide + H2O <=> Formate + Ammonia (R00524, EC 3.5.1.49). Catalysed by formamidase: MAB_0587.
- L-Asparagine <=> L-Aspartate. ATP + L-Aspartate + L-Glutamine + H2O <=> AMP + Diphosphate + L-Asparagine + L-Glutamate (R00578, EC 6.3.5.4). Catalysed by asparagine synthase (glutamine-hydrolysing): MAB_1960c.
- ITP <=> IMP. ITP + H2O <=> IMP + Diphosphate (R00720, EC 3.6.1.66). Catalysed by XTP/dITP diphosphohydrolase: MAB_1485; nucleoside triphosphate diphosphatase: MAB_1158.
- ITP <=> IDP. ATP + IDP <=> ADP + ITP (R00722, EC 2.7.4.6). Catalysed by nucleoside-diphosphate kinase: MAB_1606.
- Ethanol <=> Acetaldehyde. Ethanol + NADP+ <=> Acetaldehyde + NADPH + H+ (R00746, EC 1.1.1.2). Catalysed by alcohol dehydrogenase (NADP+): MAB_3400.
- Ethanol <=> Acetaldehyde. Ethanol + NAD+ <=> Acetaldehyde + NADH + H+ (R00754, EC 1.1.1.1). Catalysed by alcohol dehydrogenase: MAB_2041c; S-(hydroxymethyl)glutathione dehydrogenase / alcohol dehydrogenase: MAB_4560.
- Dolichyl phosphate D-mannose <=> GDP-mannose + Dolichyl phosphate. GDP-mannose + Dolichyl phosphate <=> GDP + Dolichyl phosphate D-mannose (R01009, EC 2.4.1.83). Catalysed by dolichol-phosphate mannosyltransferase: MAB_2207.
- D-Ribose <=> D-Ribose 5-phosphate. ATP + D-Ribose <=> ADP + D-Ribose 5-phosphate (R01051, EC 2.7.1.15). Catalysed by ribokinase: MAB_1617c.
- Butanal <=> Butanoyl-CoA. Butanal + CoA + NAD+ <=> Butanoyl-CoA + NADH + H+ (R01172, EC 1.2.1.10). Catalysed by acetaldehyde dehydrogenase: MAB_0625, MAB_4374.
- O-Acetyl-L-homoserine <=> L-Homocysteine. O-Acetyl-L-homoserine + Hydrogen sulfide <=> L-Homocysteine + Acetate (R01287, EC 2.5.1.49). Catalysed by O-acetylhomoserine (thiol)-lyase: MAB_3687.
- Cob(I)alamin <=> Cobamide coenzyme. ATP + Cob(I)alamin <=> Triphosphate + Cobamide coenzyme (R01492, EC 2.5.1.17). Catalysed by cob(I)alamin adenosyltransferase: MAB_1456c; cob(I)alamin adenosyltransferase: MAB_3156c.
- Pyridoxal <=> Pyridoxamine. Pyridoxamine + H2O + Oxygen <=> Pyridoxal + Ammonia + Hydrogen peroxide (R01710, EC 1.4.3.5). Catalysed by pyridoxamine 5'-phosphate oxidase: MAB_0933, MAB_3823.
- Pyridoxal <=> Pyridoxine. Pyridoxine + Oxygen <=> Pyridoxal + Hydrogen peroxide (R01711, EC 1.4.3.5). Catalysed by pyridoxamine 5'-phosphate oxidase: MAB_0933, MAB_3823.
- (R)-S-Lactoylglutathione <=> (R)-Lactate. (R)-S-Lactoylglutathione + H2O <=> Glutathione + (R)-Lactate (R01736, EC 3.1.2.6). Catalysed by hydroxyacylglutathione hydrolase: MAB_2873c.
- O-Acetyl-L-homoserine <=> L-Homoserine. Acetyl-CoA + L-Homoserine <=> CoA + O-Acetyl-L-homoserine (R01776, EC 2.3.1.31). Catalysed by homoserine O-acetyltransferase/O-succinyltransferase: MAB_3688.
- O-Acetyl-L-homoserine <=> L-Homocysteine. O-Acetyl-L-homoserine + Thiosulfate + Thioredoxin + H+ <=> L-Homocysteine + Sulfite + Thioredoxin disulfide + Acetate (R02026). Catalysed by cystathionine gamma-synthase: MAB_1197; O-acetylhomoserine (thiol)-lyase: MAB_3687.
- Imidazole-4-acetaldehyde <=> Imidazole-4-acetate. Imidazole-4-acetaldehyde + NAD+ + H2O <=> Imidazole-4-acetate + NADH + H+ (R04065, EC 1.2.1.3). Catalysed by aldehyde dehydrogenase (NAD+): MAB_1218, MAB_4484, MAB_4605c.
- N-Methylhistamine <=> Methylimidazole acetaldehyde. N-Methylhistamine + H2O + Oxygen <=> Methylimidazole acetaldehyde + Ammonia + Hydrogen peroxide (R04674, EC 1.4.3.4). Catalysed by monoamine oxidase: MAB_2659.
- 5alpha-Pregnane-3,20-dione <=> Progesterone. 5alpha-Pregnane-3,20-dione + NADP+ <=> Progesterone + NADPH + H+ (R02208, EC 1.3.1.22). Catalysed by 3-oxo-5-alpha-steroid 4-dehydrogenase 1: MAB_2819.
- Nicotinamide-beta-riboside <=> Nicotinamide. Nicotinamide-beta-riboside + Orthophosphate <=> Nicotinamide + alpha-D-Ribose 1-phosphate (R02294, EC 2.4.2.1). Catalysed by purine-nucleoside phosphorylase: MAB_3660.
- Nicotinamide D-ribonucleotide <=> NAD+. NAD+ + H2O <=> AMP + Nicotinamide D-ribonucleotide (R00103, EC 3.6.1.22, 3.6.1.9). Catalysed by NAD+ diphosphatase: MAB_3513c; nucleoside triphosphate diphosphatase: MAB_1158.
- Nicotinamide D-ribonucleotide <=> NAD+. ATP + Nicotinamide D-ribonucleotide <=> Diphosphate + NAD+ (R00137, EC 2.7.7.18). Catalysed by nicotinate-nucleotide adenylyltransferase: MAB_1621.
- Deoxycytidine <=> Deoxyuridine. Deoxycytidine + H2O <=> Deoxyuridine + Ammonia (R02485, EC 3.5.4.5). Catalysed by cytidine deaminase: MAB_3672c.
- Deoxyuridine <=> Uracil. Deoxyuridine + Orthophosphate <=> Uracil + 2-Deoxy-D-ribose 1-phosphate (R02484, EC 2.4.2.4, 2.4.2.1). Catalysed by thymidine phosphorylase: MAB_3671c; purine-nucleoside phosphorylase: MAB_3660.
- beta-D-Fructose 6-phosphate <=> alpha-D-Glucose 6-phosphate. alpha-D-Glucose 6-phosphate <=> beta-D-Fructose 6-phosphate (R02740, EC 5.3.1.9). Catalysed by glucose-6-phosphate isomerase: MAB_1051c.
- 2-Deoxy-D-ribose 5-phosphate <=> D-Glyceraldehyde 3-phosphate. 2-Deoxy-D-ribose 5-phosphate <=> D-Glyceraldehyde 3-phosphate + Acetaldehyde (R01066, EC 4.1.2.4). Catalysed by deoxyribose-phosphate aldolase: MAB_4078c.
- 2-Deoxy-D-ribose 5-phosphate <=> Deoxyribose. 2-Deoxy-D-ribose 5-phosphate + ADP <=> Deoxyribose + ATP (R02750, EC 2.7.1.15). Catalysed by ribokinase: MAB_1617c.
- 3-Oxoacyl-[acyl-carrier protein] <=> (3R)-3-Hydroxyacyl-[acyl-carrier protein]. (3R)-3-Hydroxyacyl-[acyl-carrier protein] + NADP+ <=> 3-Oxoacyl-[acyl-carrier protein] + NADPH + H+ (R02767, EC 1.1.1.100). Catalysed by 3-oxoacyl-[acyl-carrier protein] reductase: MAB_0598, MAB_0952, MAB_2032, MAB_4443.
- UDP-N-acetylmuramoyl-L-alanine <=> UDP-N-acetylmuramoyl-L-alanyl-D-glutamate. ATP + UDP-N-acetylmuramoyl-L-alanine + D-Glutamate <=> ADP + Orthophosphate + UDP-N-acetylmuramoyl-L-alanyl-D-glutamate (R02783, EC 6.3.2.9). Catalysed by UDP-N-acetylmuramoylalanine--D-glutamate ligase: MAB_2004.
- UDP-N-acetylmuramoyl-L-alanyl-gamma-D-glutamyl-L-lysine <=> UDPMurNAc(oyl-L-Ala-D-gamma-Glu-L-Lys-D-Ala-D-Ala). ATP + UDP-N-acetylmuramoyl-L-alanyl-gamma-D-glutamyl-L-lysine + D-Alanyl-D-alanine <=> ADP + Orthophosphate + UDPMurNAc(oyl-L-Ala-D-gamma-Glu-L-Lys-D-Ala-D-Ala) (R04573, EC 6.3.2.10). Catalysed by UDP-N-acetylmuramoyl-tripeptide--D-alanyl-D-alanine ligase: MAB_2002.
- UDPMurNAc(oyl-L-Ala-D-gamma-Glu-L-Lys-D-Ala-D-Ala) <=> MurAc(oyl-L-Ala-D-gamma-Glu-L-Lys-D-Ala-D-Ala)-diphospho-undecaprenol. UDPMurNAc(oyl-L-Ala-D-gamma-Glu-L-Lys-D-Ala-D-Ala) + di-trans,poly-cis-Undecaprenyl phosphate <=> UMP + MurAc(oyl-L-Ala-D-gamma-Glu-L-Lys-D-Ala-D-Ala)-diphospho-undecaprenol (R05629, EC 2.7.8.13). Catalysed by phospho-N-acetylmuramoyl-pentapeptide-transferase: MAB_2003.
- MurAc(oyl-L-Ala-D-gamma-Glu-L-Lys-D-Ala-D-Ala)-diphospho-undecaprenol <=> Undecaprenyl-diphospho-N-acetylmuramoyl-(N-acetylglucosamine)-L-alanyl-gamma-D-glutamyl-L-lysyl-D-alanyl-D-alanine. MurAc(oyl-L-Ala-D-gamma-Glu-L-Lys-D-Ala-D-Ala)-diphospho-undecaprenol + UDP-N-acetyl-alpha-D-glucosamine <=> Undecaprenyl-diphospho-N-acetylmuramoyl-(N-acetylglucosamine)-L-alanyl-gamma-D-glutamyl-L-lysyl-D-alanyl-D-alanine + UDP (R05662, EC 2.4.1.227). Catalysed by UDP-N-acetylglucosamine--N-acetylmuramyl-(pentapeptide) pyrophosphoryl-undecaprenol N-acetylglucosamine transferase: MAB_2006.
- Undecaprenyl-diphospho-N-acetylmuramoyl-(N-acetylglucosamine)-L-alanyl-gamma-D-glutamyl-L-lysyl-D-alanyl-D-alanine <=> Undecaprenyl-diphospho-N-acetylmuramoyl-(N-acetylglucosamine)-L-alanyl-D-isoglutaminyl-L-lysyl-D-alanyl-D-alanine. ATP + Undecaprenyl-diphospho-N-acetylmuramoyl-(N-acetylglucosamine)-L-alanyl-gamma-D-glutamyl-L-lysyl-D-alanyl-D-alanine + Ammonia <=> ADP + Orthophosphate + Undecaprenyl-diphospho-N-acetylmuramoyl-(N-acetylglucosamine)-L-alanyl-D-isoglutaminyl-L-lysyl-D-alanyl-D-alanine (R05030, EC 6.3.5.13). Catalysed by lipid II isoglutaminyl synthase (glutamine-hydrolysing): MAB_0323c; lipid II isoglutaminyl synthase (glutamine-hydrolysing): MAB_0324c.
- XTP <=> Xanthosine 5'-phosphate. XTP + H2O <=> Xanthosine 5'-phosphate + Diphosphate (R02720, EC 3.6.1.66). Catalysed by XTP/dITP diphosphohydrolase: MAB_1485.
- 5-Hydroxyindoleacetaldehyde <=> Serotonin. Serotonin + H2O + Oxygen <=> 5-Hydroxyindoleacetaldehyde + Ammonia + Hydrogen peroxide (R02908, EC 1.4.3.4). Catalysed by monoamine oxidase: MAB_2659.
- Pantetheine <=> Pantetheine 4'-phosphate. ATP + Pantetheine <=> ADP + Pantetheine 4'-phosphate (R02971, EC 2.7.1.33). Catalysed by type I pantothenate kinase: MAB_1234c; type III pantothenate kinase: MAB_0543.
- UDP-N-acetylmuramoyl-L-alanine <=> UDP-N-acetylmuramate. ATP + UDP-N-acetylmuramate + L-Alanine <=> ADP + Orthophosphate + UDP-N-acetylmuramoyl-L-alanine (R03193, EC 6.3.2.8). Catalysed by UDP-N-acetylmuramate--alanine ligase: MAB_2007.
- O-Acetyl-L-homoserine <=> L-Cystathionine. O-Acetyl-L-homoserine + L-Cysteine <=> L-Cystathionine + Acetate (R03217, EC 2.5.1.48). Catalysed by cystathionine gamma-synthase: MAB_1197.
- 4-Trimethylammoniobutanal <=> 4-Trimethylammoniobutanoate. 4-Trimethylammoniobutanal + NAD+ + H2O <=> 4-Trimethylammoniobutanoate + NADH + H+ (R03283, EC 1.2.1.3). Catalysed by aldehyde dehydrogenase (NAD+): MAB_1218, MAB_4484, MAB_4605c.
- 3-(2,3-Dihydroxyphenyl)propanoate <=> 2-Hydroxy-6-oxonona-2,4-diene-1,9-dioate. 3-(2,3-Dihydroxyphenyl)propanoate + Oxygen <=> 2-Hydroxy-6-oxonona-2,4-diene-1,9-dioate (R04376, EC 1.13.11.16). Catalysed by 2,3-dihydroxyphenylpropionate 1,2-dioxygenase: MAB_4372.
- 2-Carboxy-2,5-dihydro-5-oxofuran-2-acetate <=> 2-Oxo-2,3-dihydrofuran-5-acetate. 2-Carboxy-2,5-dihydro-5-oxofuran-2-acetate <=> 2-Oxo-2,3-dihydrofuran-5-acetate + CO2 (R03470, EC 4.1.1.44). Catalysed by 4-carboxymuconolactone decarboxylase: MAB_1221.
- Cyanate <=> Carbamate. Cyanate + H+ + HCO3- <=> CO2 + Carbamate (R03546, EC 4.2.1.104). Catalysed by cyanate lyase: MAB_0054c, MAB_1028c.
- Carbamate <=> Carbamoyl phosphate. ATP + Carbamate <=> ADP + Carbamoyl phosphate (R01395, EC 6.3.5.5). Catalysed by carbamoyl-phosphate synthase large subunit: MAB_2827c; carbamoyl-phosphate synthase small subunit: MAB_2828c.
- D-Allose 6-phosphate <=> D-Allulose 6-phosphate (R09030, EC 5.3.1.6). Catalysed by ribose 5-phosphate isomerase B: MAB_1574.
- L-Selenocysteine <=> L-Alanine + Hydrogen selenide. L-Selenocysteine + Reduced acceptor <=> Hydrogen selenide + L-Alanine + Acceptor (R03599, EC 4.4.1.16). Catalysed by cysteine desulfurase / selenocysteine lyase: MAB_0217c, MAB_2746c.
- Aminoacetone <=> Methylglyoxal. Aminoacetone + H2O + Oxygen <=> Methylglyoxal + Ammonia + Hydrogen peroxide (R02529, EC 1.4.3.21, 1.4.3.4). Catalysed by monoamine oxidase: MAB_2659; primary-amine oxidase: MAB_4204.
- Glutaminyl-tRNA <=> L-Glutamyl-tRNA(Gln). Glutaminyl-tRNA + L-Glutamate + Orthophosphate + ADP <=> L-Glutamyl-tRNA(Gln) + L-Glutamine + ATP + H2O (R03905, EC 6.3.5.7). Catalysed by aspartyl-tRNA(Asn)/glutamyl-tRNA(Gln) amidotransferase subunit A: MAB_3341c, MAB_4415, MAB_4643c; aspartyl-tRNA(Asn)/glutamyl-tRNA(Gln) amidotransferase subunit B: MAB_3334c; aspartyl-tRNA(Asn)/glutamyl-tRNA(Gln) amidotransferase subunit C: MAB_3342c.
- 3-Hydroxyisovaleryl-CoA <=> 3-Methylcrotonyl-CoA. 3-Hydroxyisovaleryl-CoA <=> 3-Methylcrotonyl-CoA + H2O (R04137, EC 4.2.1.17). Catalysed by enoyl-CoA hydratase: MAB_1185c, MAB_2737c, MAB_3382c; 3-hydroxyacyl-CoA dehydrogenase / enoyl-CoA hydratase / 3-hydroxybutyryl-CoA epimerase: MAB_0851.
- alpha-D-Galactosyl-(1->4)-beta-D-galactosyl-(1->4)-beta-D-glucosyl-(1<->1)-ceramide <=> Lactosylceramide. alpha-D-Galactosyl-(1->4)-beta-D-galactosyl-(1->4)-beta-D-glucosyl-(1<->1)-ceramide + H2O <=> D-Galactose + Lactosylceramide (R03618, EC 3.2.1.22). Catalysed by alpha-galactosidase: MAB_4303.
- (2S,3S)-3-Hydroxy-2-methylbutanoyl-CoA <=> 2-Methylacetoacetyl-CoA. (2S,3S)-3-Hydroxy-2-methylbutanoyl-CoA + NAD+ <=> 2-Methylacetoacetyl-CoA + NADH + H+ (R04203, EC 1.1.1.35). Catalysed by 3-hydroxyacyl-CoA dehydrogenase / enoyl-CoA hydratase / 3-hydroxybutyryl-CoA epimerase: MAB_0851.
- (2S,3S)-3-Hydroxy-2-methylbutanoyl-CoA <=> 2-Methylbut-2-enoyl-CoA. (2S,3S)-3-Hydroxy-2-methylbutanoyl-CoA <=> 2-Methylbut-2-enoyl-CoA + H2O (R04204, EC 4.2.1.17). Catalysed by enoyl-CoA hydratase: MAB_1185c, MAB_2737c, MAB_3382c; 3-hydroxyacyl-CoA dehydrogenase / enoyl-CoA hydratase / 3-hydroxybutyryl-CoA epimerase: MAB_0851.
- 2-Methylbut-2-enoyl-CoA <=> (S)-2-Methylbutanoyl-CoA. (S)-2-Methylbutanoyl-CoA + Acceptor <=> 2-Methylbut-2-enoyl-CoA + Reduced acceptor (R03172, EC 1.3.8.5, 1.3.8.7). Catalysed by acyl-CoA dehydrogenase: MAB_0328, MAB_1073c, MAB_1863, MAB_2085, MAB_3481, MAB_3487, MAB_3636c, MAB_4911c; short-chain 2-methylacyl-CoA dehydrogenase: MAB_4538c.
- 4-Hydroxyphenylethanol <=> 4-Hydroxyphenylacetaldehyde. 4-Hydroxyphenylethanol + NAD+ <=> 4-Hydroxyphenylacetaldehyde + NADH + H+ (R04304, EC 1.1.1.90). Catalysed by aryl-alcohol dehydrogenase: MAB_4388.
- O-1-Alk-1-enyl-2-acyl-sn-glycero-3-phosphoethanolamine <=> 1-Alkenyl-2-acylglycerol. O-1-Alk-1-enyl-2-acyl-sn-glycero-3-phosphoethanolamine + H2O <=> 1-Alkenyl-2-acylglycerol + Ethanolamine phosphate (R07381, EC 3.1.4.3). Catalysed by phospholipase C: MAB_0555.
- Cortolone <=> Tetrahydrocortisone. Cortolone + NAD+ <=> Tetrahydrocortisone + NADH + H+ (R04831, EC 1.1.1.53). Catalysed by 3alpha(or 20beta)-hydroxysteroid dehydrogenase: MAB_4680c.
- Cortol <=> Urocortisol. Cortol + NAD+ <=> Urocortisol + NADH + H+ (R04834, EC 1.1.1.53). Catalysed by 3alpha(or 20beta)-hydroxysteroid dehydrogenase: MAB_4680c.
- Pregnanediol <=> Pregnanolone. Pregnanediol + NAD+ <=> Pregnanolone + NADH + H+ (R04847, EC 1.1.1.53). Catalysed by 3alpha(or 20beta)-hydroxysteroid dehydrogenase: MAB_4680c.
- 3-(3-Hydroxyphenyl)propanoic acid <=> 3-(2,3-Dihydroxyphenyl)propanoate. 3-(3-Hydroxyphenyl)propanoic acid + Oxygen + NADH + H+ <=> 3-(2,3-Dihydroxyphenyl)propanoate + H2O + NAD+ (R06786, EC 1.14.13.127). Catalysed by 3-(3-hydroxy-phenyl)propionate hydroxylase: MAB_2573c.
- Phenylpropanoate <=> cis-3-(Carboxy-ethyl)-3,5-cyclo-hexadiene-1,2-diol. Phenylpropanoate + Oxygen + NADH + H+ <=> cis-3-(Carboxy-ethyl)-3,5-cyclo-hexadiene-1,2-diol + NAD+ (R06782, EC 1.14.12.19). Catalysed by 3-phenylpropionate/trans-cinnamate dioxygenase ferredoxin reductase component: MAB_0913c, MAB_2047c; 3-phenylpropionate/trans-cinnamate dioxygenase subunit alpha: MAB_4370c; 3-phenylpropionate/trans-cinnamate dioxygenase ferredoxin component: MAB_4369c.
- cis-3-(Carboxy-ethyl)-3,5-cyclo-hexadiene-1,2-diol <=> 3-(2,3-Dihydroxyphenyl)propanoate. cis-3-(Carboxy-ethyl)-3,5-cyclo-hexadiene-1,2-diol + NAD+ <=> 3-(2,3-Dihydroxyphenyl)propanoate + NADH + H+ (R06784, EC 1.3.1.87). Catalysed by 2,3-dihydroxy-2,3-dihydrophenylpropionate dehydrogenase: MAB_4365c.
- 5-Hydroxyindoleacetaldehyde <=> 5-Hydroxyindoleacetate. 5-Hydroxyindoleacetaldehyde + NAD+ + H2O <=> 5-Hydroxyindoleacetate + H+ + NADH (R04903, EC 1.2.1.3). Catalysed by aldehyde dehydrogenase (NAD+): MAB_1218, MAB_4484, MAB_4605c.
- 5-Hydroxykynurenamine <=> 4,6-Dihydroxyquinoline. 5-Hydroxykynurenamine + H2O + Oxygen <=> 4,6-Dihydroxyquinoline + Ammonia + Hydrogen peroxide + H2O (R04908, EC 1.4.3.4). Catalysed by monoamine oxidase: MAB_2659.
- Se-Methyl-L-selenocysteine <=> Methaneselenol. Se-Methyl-L-selenocysteine + H2O <=> Pyruvate + Ammonia + Methaneselenol (R09366, EC 4.4.1.1). Catalysed by cystathionine gamma-lyase: MAB_3287c.
- L-Selenocysteine <=> L-Selenocystathionine. O-Phosphorylhomoserine + L-Selenocysteine <=> L-Selenocystathionine + Orthophosphate (R04944, EC 2.5.1.48). Catalysed by cystathionine gamma-synthase: MAB_1197.
- Selenohomocysteine <=> L-Selenomethionine. Selenohomocysteine + 5-Methyltetrahydropteroyltri-L-glutamate <=> L-Selenomethionine + Tetrahydropteroyltri-L-glutamate (R09365, EC 2.1.1.13, 2.1.1.14). Catalysed by 5-methyltetrahydrofolate--homocysteine methyltransferase: MAB_2129; 5-methyltetrahydropteroyltriglutamate--homocysteine methyltransferase: MAB_4623c.
- L-Selenomethionine <=> Methaneselenol. L-Selenomethionine + H2O <=> Methaneselenol + Ammonia + 2-Oxobutanoate (R04770, EC 4.4.1.1). Catalysed by cystathionine gamma-lyase: MAB_3287c.
- L-Selenomethionine <=> Selenomethionyl-tRNA(Met). ATP + L-Selenomethionine + tRNA(Met) <=> AMP + Diphosphate + Selenomethionyl-tRNA(Met) (R04773, EC 6.1.1.10). Catalysed by methionyl-tRNA synthetase: MAB_1128c.
- L-Selenocysteine <=> L-Selenocystathionine. O-Succinyl-L-homoserine + L-Selenocysteine <=> L-Selenocystathionine + Succinate (R04946, EC 2.5.1.48). Catalysed by cystathionine gamma-synthase: MAB_1197.
- trans-3-Chloroacrylic acid <=> trans-3-Chloroallyl aldehyde. trans-3-Chloroallyl aldehyde + H2O <=> trans-3-Chloroacrylic acid + 2 H+ (R05237, EC 1.2.1.3). Catalysed by aldehyde dehydrogenase (NAD+): MAB_1218, MAB_4484, MAB_4605c.
- trans-3-Chloroallyl aldehyde <=> trans-3-Chloro-2-propene-1-ol. trans-3-Chloro-2-propene-1-ol + NAD+ <=> trans-3-Chloroallyl aldehyde + NADH + H+ (R05233, EC 1.1.1.1). Catalysed by alcohol dehydrogenase: MAB_2041c; S-(hydroxymethyl)glutathione dehydrogenase / alcohol dehydrogenase: MAB_4560.
- cis-3-Chloroacrylic acid <=> cis-3-Chloroallyl aldehyde. cis-3-Chloroallyl aldehyde + H2O <=> cis-3-Chloroacrylic acid + 2 H+ (R05238, EC 1.2.1.3). Catalysed by aldehyde dehydrogenase (NAD+): MAB_1218, MAB_4484, MAB_4605c.
- cis-3-Chloroallyl aldehyde <=> cis-3-Chloro-2-propene-1-ol. cis-3-Chloro-2-propene-1-ol + NAD+ <=> cis-3-Chloroallyl aldehyde + NADH + H+ (R05234, EC 1.1.1.1). Catalysed by alcohol dehydrogenase: MAB_2041c; S-(hydroxymethyl)glutathione dehydrogenase / alcohol dehydrogenase: MAB_4560.
- Chloroacetic acid <=> Chloroacetaldehyde. Chloroacetaldehyde + NAD+ + H2O <=> Chloroacetic acid + NADH + H+ (R05286, EC 1.2.1.3). Catalysed by aldehyde dehydrogenase (NAD+): MAB_1218, MAB_4484, MAB_4605c.
- Chloroacetic acid <=> Glycolate. Chloroacetic acid + H2O <=> Glycolate + Hydrochloric acid (R05287, EC 3.8.1.2). Catalysed by 2-haloacid dehalogenase: MAB_2863.
- cis-2-Chloro-4-carboxymethylenebut-2-en-1,4-olide <=> 2-Chloromaleylacetate. cis-2-Chloro-4-carboxymethylenebut-2-en-1,4-olide + H2O <=> 2-Chloromaleylacetate (R05511, EC 3.1.1.45). Catalysed by carboxymethylenebutenolidase: MAB_3265c.
- Biuret <=> Urea-1-carboxylate. Biuret + H2O <=> Urea-1-carboxylate + Ammonia (R05563, EC 3.5.1.84). Catalysed by biuret amidohydrolase: MAB_3431c.
- Cobalt-precorrin 3 <=> Cobalt-precorrin 4. Cobalt-precorrin 3 + S-Adenosyl-L-methionine <=> Cobalt-precorrin 4 + S-Adenosyl-L-homocysteine (R05809, EC 2.1.1.131). Catalysed by precorrin-2 C20-methyltransferase / precorrin-3B C17-methyltransferase: MAB_2198c.
- (R,R)-Tartaric acid <=> 2-Hydroxy-3-oxosuccinate. (R,R)-Tartaric acid + NAD+ <=> 2-Hydroxy-3-oxosuccinate + NADH + H+ (R06180, EC 1.1.1.93). Catalysed by tartrate dehydrogenase/decarboxylase / D-malate dehydrogenase: MAB_4419.
- 4-Fluoromuconolactone <=> 2-Maleylacetate. 4-Fluoromuconolactone + H2O <=> 2-Maleylacetate + Hydrofluoric acid (R08121, EC 3.1.1.45). Catalysed by carboxymethylenebutenolidase: MAB_3265c.
- Linamarin <=> Acetone cyanohydrin. Linamarin + H2O <=> Acetone cyanohydrin + beta-D-Glucose (R10040, EC 3.2.1.21). Catalysed by beta-glucosidase: MAB_3192c.
- Biotin sulfoxide <=> Biotin. Biotin sulfoxide + NADPH + H+ <=> Biotin + NADP+ + H2O (R10127, EC 1.-.-.-). Catalysed by biotin/methionine sulfoxide reductase: MAB_3041.
- (S)-2-Aminobutanoate <=> 2-Oxobutanoate. (S)-2-Aminobutanoate + 2-Oxoglutarate <=> 2-Oxobutanoate + L-Glutamate (R10991, EC 2.6.1.42). Catalysed by branched-chain amino acid aminotransferase: MAB_1950.
- (S)-2-Aminobutanoate <=> gamma-L-Glutamyl-L-2-aminobutyrate. ATP + L-Glutamate + (S)-2-Aminobutanoate <=> ADP + Orthophosphate + gamma-L-Glutamyl-L-2-aminobutyrate (R10993, EC 6.3.2.2). Catalysed by glutamate---cysteine ligase: MAB_0369.
- Triacylated phosphatidyl-myo-inositol tetramannoside <=> Triacylated phosphatidyl-myo-inositol pentamannoside. beta-D-Mannosylphosphodecaprenol + Triacylated phosphatidyl-myo-inositol tetramannoside <=> Decaprenol phosphate + Triacylated phosphatidyl-myo-inositol pentamannoside (R11997, EC 2.4.1.-). Catalysed by alpha-1,2-mannosyltransferase: MAB_1304.
- Bilirubin <=> Biliverdin. Bilirubin + Oxidised coenzyme F420-(gamma-Glu)n <=> Biliverdin + Reduced coenzyme F420-(gamma-Glu)n (R12481, EC 1.3.98.-). Catalysed by F420H(2)-dependent biliverdin reductase: MAB_2193c.
- Daidzin <=> Daidzein. Daidzin + H2O <=> Daidzein + beta-D-Glucose (R13051, EC 3.2.1.21). Catalysed by beta-glucosidase: MAB_3192c.
- 2-Aminoethylphosphonate <=> Phosphonoacetaldehyde. 2-Aminoethylphosphonate + Oxygen + H2O <=> Phosphonoacetaldehyde + Ammonia + Hydrogen peroxide (R13389, EC 1.5.3.27). Catalysed by 2-(methylaminoethyl)phosphonate oxidase: MAB_1499.
- Acyl-[acyl-carrier protein] + Malonyl-[acyl-carrier protein] <=> 3-Oxoacyl-[acyl-carrier protein] + CO2 + Acyl-carrier protein (R02768, EC 2.3.1.179). Catalysed by 3-oxoacyl-[acyl-carrier-protein] synthase II: MAB_2028, MAB_2030.

[Other genes on the map]
- MAB_1206: Conserved hypothetical protein [K01822; EC 5.3.3.1]
- MAB_4170: Conserved hypothetical protein [K01822; EC 5.3.3.1]
- MAB_1447: ATP synthase A chain AtpB [K02108]
- MAB_1449: ATP synthase B chain AtpF [K02109]
- MAB_1450: ATP synthase delta chain AtpH [K02109, K02113]
- MAB_1448: ATP synthase C chain AtpE [K02110]
- MAB_1451: ATP synthase alpha chain AtpA [K02111; EC 7.1.2.2, 7.2.2.1]
- MAB_1453: ATP synthase beta subunit AtpD [K02112; EC 7.1.2.2, 7.2.2.1]
- MAB_1454: ATP synthase epsilon chain AtpE [K02114]
- MAB_1452: ATP synthase gamma subunit AtpG [K02115]
- MAB_2617c: Probable cytochrome c oxidase subunit I [K02274; EC 7.1.1.9]
- MAB_3389c: Probable cytochrome c oxidase polypeptide I [K02274; EC 7.1.1.9]
- MAB_1961: Probable cytochrome c oxidase subunit 2 precursor [K02275; EC 7.1.1.9]
- MAB_1969c: Probable cytochrome c oxidase subunit III [K02276; EC 7.1.1.9]
- MAB_2000: Probable penicillin-binding membrane protein PbpB [K03587; EC 3.4.16.4]
- MAB_2429c: Probable NADH dehydrogenase (NDH) [K03885; EC 1.6.5.9]
- MAB_4199: Putative oxidoreductase [K03885; EC 1.6.5.9]
- MAB_1968c: Probable ubiquinol-cytochrome c reductase cytochrome c subunit [K03889; EC 7.1.1.8]
- MAB_1967c: Probable ubiquinol-cytochrome c reductase iron-sulfur subunit (Rieske iron-sulfur protein) [K03890; EC 7.1.1.8]
- MAB_1966c: Probable ubiquinol-cytochrome c reductase cytochrome b subunit [K03891; EC 7.1.1.8]
- MAB_2467: Ubiquinol-cytochrome c reductase cytochrome b subunit [K03891; EC 7.1.1.8]
- MAB_0035c: Probable penicillin-binding protein PbpA [K05364]
- MAB_4741c: Putative terminal quinol oxidase, subunit I [K05908; EC 1.8.5.2]
- MAB_3234: Probable D-alanyl-D-alanine carboxypeptidase DacB [K07258; EC 3.4.16.4]
- MAB_3681: Probable penicillin-binding protein DacB1 [K07258; EC 3.4.16.4]
- MAB_0519: Peptidase S13 (D-alanyl-D-alanine carboxypeptidase [K07259; EC 3.4.16.4, 3.4.21.-]
- MAB_2019: Putative VanY-type carboxypeptidase [K07260; EC 3.4.17.14]
- MAB_1937: Putative peptide monooxygenase [K10531; EC 1.14.13.195, 1.14.13.196]
- MAB_0190c: Conserved hypothetical protein [K13686; EC 2.4.2.46]
- MAB_0174: Conserved hypothetical protein [K13687; EC 2.4.2.-]
- MAB_1882c: Hypothetical protein [K16937; EC 1.8.5.2]
- MAB_1587c: Probable fatty acid desaturase [K22769; EC 1.14.19.-]
- MAB_2148: Putative linoleoyl-CoA desaturase [K22769; EC 1.14.19.-]
- MAB_3548c: Putative fatty acid desaturase [K22769; EC 1.14.19.-]
- MAB_1588c: Putative oxidoreductase [K22770]
- MAB_3549c: Putative oxidoreductase [K22770]
- MAB_1962: Probable cytochrome c oxidase polypeptide 4 [K27109; EC 7.1.1.9]
- MAB_3614: cell wall biosynthesis protein [K27775]

This pathway is Metabolic pathways - Mycobacteroides abscessus ATCC 19977.
KEGG pathway mab01100

[Modules complete in this genome]
- Valine/isoleucine biosynthesis, pyruvate => valine / 2-oxobutanoate => isoleucine (M00019)
- Serine biosynthesis, glycerate-3P => serine (M00020)
- GABA (gamma-Aminobutyrate) shunt (M00027)
- Tetrahydrofolate biosynthesis, GTP => THF (M00126)
- C10-C20 isoprenoid biosynthesis, bacteria (M00364)
- C10-C20 isoprenoid biosynthesis, archaea (M00365)
- Histidine biosynthesis, PRPP => histidine (M00026)
- Ornithine biosynthesis, glutamate => ornithine (M00028)
- De novo purine biosynthesis, PRPP + glutamine => IMP (M00048)
- Adenine ribonucleotide biosynthesis, IMP => ADP,ATP (M00049)
- Guanine ribonucleotide biosynthesis, IMP => GDP,GTP (M00050)
- Pyrimidine ribonucleotide biosynthesis, UMP => UDP/UTP,CDP/CTP (M00052)
- Ectoine biosynthesis, aspartate => ectoine (M00033)
- Deoxyribonucleotide biosynthesis, ADP/GDP/CDP/UDP => dATP/dGTP/dCTP/dUTP (M00053)
- beta-Oxidation, acyl-CoA synthesis (M00086)
- Cysteine biosynthesis, homocysteine + serine => cysteine (M00338)
- NADH:quinone oxidoreductase, prokaryotes (M00144)
- Succinate dehydrogenase, prokaryotes (M00149)
- Citrate cycle, first carbon oxidation, oxaloacetate => 2-oxoglutarate (M00010)
- Citrate cycle, second carbon oxidation, 2-oxoglutarate => oxaloacetate (M00011)
- Glycolysis, core module involving three-carbon compounds (M00002)
- Gluconeogenesis, oxaloacetate => fructose-6P (M00003)
- Pentose phosphate pathway (Pentose phosphate cycle) (M00004)
- PRPP biosynthesis, ribose-5P => PRPP (M00005)
- Pentose phosphate pathway, oxidative phase, glucose-6P => ribulose-5P (M00006)
- Glycolysis (Embden-Meyerhof pathway), glucose => pyruvate (M00001)
- NAD biosynthesis, aspartate => quinolinate => NAD (M00115)
- Pantothenate biosynthesis, valine/L-aspartate => pantothenate (M00119)
- Pentose phosphate pathway, non-oxidative phase, fructose-6P => ribose-5P (M00007)
- Citrate cycle (TCA cycle, Krebs cycle) (M00009)
- Proline biosynthesis, glutamate => proline (M00015)
- Lysine biosynthesis, succinyl-DAP pathway, aspartate => lysine (M00016)
- Threonine biosynthesis, aspartate => homoserine => threonine (M00018)
- Coenzyme A biosynthesis, pantothenate => CoA (M00120)
- Cobalamin biosynthesis, cobyrinate a,c-diamide => cobalamin (M00122)
- Biotin biosynthesis, pimeloyl-ACP/CoA => biotin (M00123)
- C5 isoprenoid biosynthesis, non-mevalonate pathway (M00096)
- Propanoyl-CoA metabolism, propanoyl-CoA => succinyl-CoA (M00741)
- Assimilatory sulfate reduction, sulfate => H2S (M00176)
- Trans-cinnamate degradation, trans-cinnamate => acetyl-CoA (M00545)
- Cytochrome bc1 complex respiratory unit (M00151)
- Cytochrome c oxidase, prokaryotes (M00155)
- UDP-Glc biosynthesis, Glc => UDP-Glc (M00549)
- Glycine cleavage system (M00621)
- UDP-Gal biosynthesis, Gal => UDP-Gal (M00554)
- Isoleucine biosynthesis, threonine => 2-oxobutanoate => isoleucine (M00570)
- F-type ATPase, prokaryotes and chloroplasts (M00157)
- Phosphate acetyltransferase-acetate kinase pathway, acetyl-CoA => acetate (M00579)
- Leucine biosynthesis, 2-oxoisovalerate => 2-oxoisocaproate (M00432)
- Fatty acid biosynthesis, initiation (M00082)
- Fatty acid biosynthesis, elongation (M00083)
- Pyruvate oxidation, pyruvate => acetyl-CoA (M00307)
- beta-Oxidation (M00087)
- Phosphatidylethanolamine (PE) biosynthesis, PA => PS => PE (M00093)
- Arginine biosynthesis, ornithine => arginine (M00844)
- Siroheme biosynthesis, glutamyl-tRNA => siroheme (M00846)
- dTDP-L-Rha biosynthesis, Glc-1P => dTDP-L-Rha (M00793)
- Kanosamine biosynthesis, glucose-6P => kanosamine (M00877)
- Glycogen biosynthesis, glucose-1P => glycogen/starch (M00854)
- Lipoic acid biosynthesis, plants and bacteria, octanoyl-ACP => dihydrolipoyl-E2/H (M00881)
- Pyrimidine deoxyribonucleotide biosynthesis, UDP => dTTP (M00938)
- Proline degradation, proline => glutamate (M00970)
- Proline metabolism (M00972)
- Heme biosynthesis, bacteria, glutamyl-tRNA => coproporphyrin III => heme (M00926)
- UDP-GlcNAc biosynthesis, prokaryotes, Fru-6P => UDP-GlcNAc (M00909)
- Pyridoxal phosphate biosynthesis, R5P + glyceraldehyde-3P + glutamine => pyridoxal-P (M00916)
- UDP-MurNAc biosynthesis, Fru-6P => UDP-MurNAc (M00995)
- PQS (Pseudomonas quinolone signal) degradation, HHQ => PQS => anthranilate (M01066)
- Ergothioneine biosynthesis, bacteria, histidine => ergothioneine (M01062)
- Ornithine-ammonia cycle (M00978)
- Galactofuranan biosynthesis, decaprenyl phosphate + UDP-GlcNAc (+ dTDP-Rha/UDP-Galf) => GL-5 (M00888)
- Mycolic acid biosynthesis, meromycolic acid + alpha-carboxyacyl-CoA + trehalose => TMM => TDM/mAGP/GMM (M00887)
- UDP-Galf biosynthesis, UDP-Glc => UDP-Galf (M01004)
- Meromycolic acid biosynthesis, initiation and elongation FAS II (KasA) (M00885)
- Methylcitrate cycle (M00982)
- GDP-Man biosynthesis, Fru-6P => GDP-Man (M01000)

[Related pathways]
- Glycolysis / Gluconeogenesis; Citrate cycle (TCA cycle); Pentose phosphate pathway; Pentose and glucuronate interconversions; Fructose and mannose metabolism; Galactose metabolism; Ascorbate and aldarate metabolism; Fatty acid biosynthesis; Fatty acid degradation; Cutin, suberine and wax biosynthesis; Mycolic acid biosynthesis; Steroid biosynthesis; Secondary bile acid biosynthesis; Ubiquinone and other terpenoid-quinone biosynthesis; Oxidative phosphorylation; Arginine biosynthesis; Purine metabolism; Pyrimidine metabolism; Alanine, aspartate and glutamate metabolism; Tetracycline biosynthesis; Glycine, serine and threonine metabolism; Monobactam biosynthesis; Cysteine and methionine metabolism; Valine, leucine and isoleucine degradation; Valine, leucine and isoleucine biosynthesis; Lysine biosynthesis; Lysine degradation; Arginine and proline metabolism; Carbapenem biosynthesis; Histidine metabolism; Tyrosine metabolism; Phenylalanine metabolism; Chlorocyclohexane and chlorobenzene degradation; Benzoate degradation; Fluorobenzoate degradation; Tryptophan metabolism; Phenylalanine, tyrosine and tryptophan biosynthesis; Novobiocin biosynthesis; Phenazine biosynthesis; beta-Alanine metabolism; Taurine and hypotaurine metabolism; Phosphonate and phosphinate metabolism; Selenocompound metabolism; Cyanoamino acid metabolism; D-Amino acid metabolism; Glutathione metabolism; Starch and sucrose metabolism; Other glycan degradation; Other types of O-glycan biosynthesis; Mannose type O-glycan biosynthesis; Amino sugar and nucleotide sugar metabolism; Streptomycin biosynthesis; Polyketide sugar unit biosynthesis; Acarbose and validamycin biosynthesis; Biosynthesis of various nucleotide sugars; O-Antigen repeat unit biosynthesis; Exopolysaccharide biosynthesis; Peptidoglycan biosynthesis; Teichoic acid biosynthesis; Glycerolipid metabolism; Inositol phosphate metabolism; Glycerophospholipid metabolism; Ether lipid metabolism; Arabinogalactan biosynthesis - Mycobacterium; alpha-Linolenic acid metabolism; Sphingolipid metabolism; Pyruvate metabolism; Dioxin degradation; Xylene degradation; Toluene degradation; Chloroalkane and chloroalkene degradation; Naphthalene degradation; Aminobenzoate degradation; Glyoxylate and dicarboxylate metabolism; Nitrotoluene degradation; Propanoate metabolism; Styrene degradation; Butanoate metabolism; C5-Branched dibasic acid metabolism; One carbon pool by folate; Methane metabolism; Carbon fixation by Calvin cycle; Other carbon fixation pathways; Thiamine metabolism; Riboflavin metabolism; Vitamin B6 metabolism; Nicotinate and nicotinamide metabolism; Pantothenate and CoA biosynthesis; Biotin metabolism; Lipoic acid metabolism; Folate biosynthesis; Atrazine degradation; Porphyrin metabolism; Terpenoid backbone biosynthesis; Limonene degradation; Pinene, camphor and geraniol degradation; Nitrogen metabolism; Sulfur metabolism; Caprolactam degradation; Degradation of flavonoids; Biosynthesis of various siderophores; Steroid degradation; Biosynthesis of various antibiotics; Biosynthesis of various plant secondary metabolites; Biosynthesis of unsaturated fatty acids; Biosynthesis of siderophore group nonribosomal peptides; Biosynthesis of type II polyketide products
